Lysine degradation - Bradyrhizobium sp. ORS 278
KEGG pathway bra00310
Organism: Bradyrhizobium sp. ORS 278 (Prokaryotes > Bacteria > Alphaproteobacteria > Bradyrhizobium)
Genes are placed on KEGG's reference pathway by orthology. The organism may not use every step.
Class: Metabolism > Amino acid metabolism

Reactions:
* 5-Aminopentanoate <=> 5-Oxopentanoate. 5-Aminopentanoate + 2-Oxoglutarate <=> 5-Oxopentanoate + L-Glutamate (R02274, EC 2.6.1.48). Catalysed by 4-aminobutyrate aminotransferase / (S)-3-amino-2-methylpropionate transaminase / 5-aminovalerate transaminase: gabT (BRADO3420).
* 5-Oxopentanoate <=> Glutarate. 5-Oxopentanoate + NAD+ + H2O <=> Glutarate + NADH + H+ (R02401, EC 1.2.1.20). Catalysed by succinate-semialdehyde dehydrogenase / glutarate-semialdehyde dehydrogenase: gabD (BRADO0028).
* Glutaryl-CoA => Crotonoyl-CoA. Glutaryl-CoA + Electron-transferring flavoprotein <=> Crotonoyl-CoA + Reduced electron-transferring flavoprotein + CO2 (R02488, EC 1.3.8.6). Catalysed by glutaryl-CoA dehydrogenase: gcdH (BRADO2134).
* Crotonoyl-CoA => (S)-3-Hydroxybutanoyl-CoA. (S)-3-Hydroxybutanoyl-CoA <=> Crotonoyl-CoA + H2O (R03026, EC 4.2.1.17). Catalysed by enoyl-CoA hydratase: BRADO2663; 3-hydroxyacyl-CoA dehydrogenase / enoyl-CoA hydratase / 3-hydroxybutyryl-CoA epimerase: BRADO6723.
* (S)-3-Hydroxybutanoyl-CoA <=> Acetoacetyl-CoA. (S)-3-Hydroxybutanoyl-CoA + NAD+ <=> Acetoacetyl-CoA + NADH + H+ (R01975, EC 1.1.1.35). Catalysed by 3-hydroxyacyl-CoA dehydrogenase / enoyl-CoA hydratase / 3-hydroxybutyryl-CoA epimerase: BRADO6723.
* Acetoacetyl-CoA => Acetyl-CoA. 2 Acetyl-CoA <=> CoA + Acetoacetyl-CoA (R00238, EC 2.3.1.9). Catalysed by acetyl-CoA C-acetyltransferase: phbA (BRADO0562), BRADO2393, BRADO2565, BRADO3110, atoB (BRADO3134), BRADO4314, BRADO6724.
* D-Lysine <=> 6-Amino-2-oxohexanoate (R13034). Catalysed by D-lysine oxidase: BRADO4568.
* L-2-Aminoadipate 6-semialdehyde <=> L-2-Aminoadipate (R13037). Catalysed by L-aminoadipate-semialdehyde dehydrogenase: BRADO2102.
* [Dihydrolipoyllysine-residue succinyltransferase] S-glutaryldihydrolipoyllysine => Glutaryl-CoA. Glutaryl-CoA + Enzyme N6-(dihydrolipoyl)lysine <=> CoA + [Dihydrolipoyllysine-residue succinyltransferase] S-glutaryldihydrolipoyllysine (R02571, EC 2.3.1.61). Catalysed by 2-oxoglutarate dehydrogenase E2 component (dihydrolipoamide succinyltransferase): sucB (BRADO0407).
* Enzyme N6-(dihydrolipoyl)lysine => Enzyme N6-(lipoyl)lysine. Enzyme N6-(dihydrolipoyl)lysine + NAD+ <=> Enzyme N6-(lipoyl)lysine + NADH + H+ (R07618, EC 1.8.1.4). Catalysed by dihydrolipoyl dehydrogenase: lpd (BRADO0409), lpD (BRADO4083).
* L-Lysine <=> (3S)-3,6-Diaminohexanoate (R00461, EC 5.4.3.2). Catalysed by lysine 2,3-aminomutase: BRADO3588.
* D-Lysine <=> 6-Amino-2-oxohexanoate. D-Lysine + 2-Oxo acid <=> 6-Amino-2-oxohexanoate + D-Amino acid (R02851, EC 2.6.1.21). Catalysed by D-alanine transaminase: BRADO6144.
* 4-Trimethylammoniobutanal => 4-Trimethylammoniobutanoate. 4-Trimethylammoniobutanal + NAD+ + H2O <=> 4-Trimethylammoniobutanoate + NADH + H+ (R03283, EC 1.2.1.3). Catalysed by aldehyde dehydrogenase (NAD+): BRADO2486, BRADO5849.
